blankName (saracardoso/Metabolic_Models): Cholesterol biosynthesis 1 (Bloch pathway)
Organism: Homo sapiens
27 reactions and 21 genes.

- 2 H+ + HMG-CoA + 2 NADPH → (R)-mevalonate + CoA + 2 NADP+ in the cytosol. MAR01440 (EC 1.1.1.34), encoded by HMGCR. PMID 10698924, 11108725, 12454262, 3745272, 3883347.
- (R)-mevalonate + ATP → (R)-5-phosphomevalonate + ADP + H+ in the cytosol. MAR01445 (EC 2.7.1.36), encoded by MVK. PMID 1377680, 14730012, 11108725, 11111075, 12121718, 14730012, 17180682, 7904598.
- (R)-5-diphosphomevalonate + ADP ⇌ (R)-5-phosphomevalonate + ATP in the cytosol. MAR01448 (EC 2.7.4.2), encoded by PMVK. PMID 16519518, 14729858, 10191291, 11108725, 12121718, 14729858, 17180682, 8663599.
- isopentenyl-pPP → dimethylallyl-PP in the cytosol. MAR01454 (EC 5.3.3.2), encoded by IDI1 or IDI2. PMID 8806705, 11108725, 12121718, 17180682, 8806705.
- PPi + presqualene-PP ⇌ 2 farnesyl-PP in the cytosol. MAR01465 (EC 2.5.1.21), encoded by FDFT1. PMID 10896663, 11108725, 1527001, 17180682, 7864626, 8509416.
- H+ + NADPH + presqualene-PP → NADP+ + PPi + squalene in the cytosol. MAR01467 (EC 2.5.1.21), encoded by FDFT1. PMID 10896663, 10449533, 1527001, 7864626, 8509416.
- H+ + NADPH + O2 + squalene → H2O + NADP+ + squalene 2,3-oxide in the cytosol. MAR01470 (EC 1.14.13.132), encoded by SQLE. PMID 10666321, 10484604, 10666321, 11108725, 7946524, 8993542.
- squalene 2,3-oxide → lanosterol in the cytosol. MAR01473 (EC 5.4.99.7), encoded by LSS. PMID 8593458, 5918048, 10484604, 11108725, 7639730, 7946524, 8993542.
- H+ + lanosterol + NADPH + O2 → 4,4-dimethyl-14alpha-hydroxymethyl-5alpha-cholesta-8,24-dien-3beta-ol + H2O + NADP+ in the cytosol. MAR01477 (EC 1.14.13.70), encoded by CYP51A1.
- 4,4-dimethyl-14alpha-hydroxymethyl-5alpha-cholesta-8,24-dien-3beta-ol + H+ + NADPH + O2 → 4,4-dimethyl-14alpha-formyl-5alpha-cholesta-8,24-dien-3beta-ol + 2 H2O + NADP+ in the cytosol. MAR01478 (EC 1.14.13.70), encoded by CYP51A1.
- 4,4-dimethyl-14alpha-formyl-5alpha-cholesta-8,24-dien-3beta-ol + NADPH + O2 → 4,4-dimethyl-5alpha-cholesta-8,14,24-trien-3beta-ol + formate + H2O + NADP+ in the cytosol. MAR01479 (EC 1.14.13.70), encoded by CYP51A1. PMID 11111101.
- 4,4-dimethyl-5alpha-cholesta-8,14,24-trien-3beta-ol + H+ + NADPH → 14-demethyllanosterol + NADP+ in the cytosol. MAR01484 (EC 1.3.1.70), encoded by LBR or TM7SF2. PMID 16784888, 11969204, 7946524.
- 14-demethyllanosterol + H+ + NADPH + O2 → 4alpha-hydroxymethyl-4beta-methyl-5alpha-cholesta-8,24-dien-3beta-ol + H2O + NADP+ in the cytosol. MAR01490 (EC 1.14.13.72), encoded by MSMO1 or FAXDC2.
- 4alpha-hydroxymethyl-4beta-methyl-5alpha-cholesta-8,24-dien-3beta-ol + H+ + NADPH + O2 → 4alpha-formyl-4beta-methyl-5alpha-cholesta-8,24-dien-3beta-ol + 2 H2O + NADP+ in the cytosol. MAR01493 (EC 1.14.13.72), encoded by MSMO1 or FAXDC2.
- 4alpha-formyl-4beta-methyl-5alpha-cholesta-8,24-dien-3beta-ol + H+ + NADPH + O2 → 4alpha-carboxy-4beta-methyl-5alpha-cholesta-8,24-dien-3beta-ol + H2O + NADP+ in the cytosol. MAR01494 (EC 1.14.13.72), encoded by MSMO1 or FAXDC2.
- 4alpha-carboxy-4beta-methyl-5alpha-cholesta-8,24-dien-3beta-ol + NADP+ → 3-keto-4-methylzymosterol + CO2 + H+ + NADPH in the cytosol. MAR01495 (EC 1.1.1.170), encoded by NSDHL or MAGEA2B or MAGEA2. PMID 10369263, 11969204, 12837764, 14506130, 7946524.
- 3-keto-4-methylzymosterol + 3 H+ + NADP+ ⇌ 4alpha-methylzymosterol + NADPH in the cytosol. MAR01500 (EC 1.1.1.270), encoded by HSD17B7. PMID 11969204, 10544267, 12732193, 12829805.
- 4alpha-methylzymosterol + H+ + NADPH + O2 → 4alpha-hydroxymethyl-5alpha-cholesta-8,24-dien-3beta-ol + H2O + NADP+ in the cytosol. MAR01502 (EC 1.14.13.72), encoded by MSMO1 or FAXDC2.
- 4alpha-hydroxymethyl-5alpha-cholesta-8,24-dien-3beta-ol + H+ + NADPH + O2 → 4alpha-formyl-5alpha-cholesta-8,24-dien-3beta-ol + 2 H2O + NADP+ in the cytosol. MAR01503 (EC 1.14.13.72), encoded by MSMO1 or FAXDC2.
- 4alpha-formyl-5alpha-cholesta-8,24-dien-3beta-ol + H+ + NADPH + O2 → 4alpha-carboxy-5alpha-cholesta-8,24-dien-3beta-ol + H2O + NADP+ in the cytosol. MAR01504 (EC 1.14.13.72), encoded by MSMO1 or FAXDC2.
- 4alpha-carboxy-5alpha-cholesta-8,24-dien-3beta-ol + NADP+ → 5alpha-cholesta-8,24-dien-3-one + CO2 + H+ + NADPH in the cytosol. MAR01505 (EC 1.1.1.170), encoded by NSDHL. PMID 14506130.
- 5alpha-cholesta-8,24-dien-3-one + H+ + NADPH → NADP+ + zymosterol in the cytosol. MAR01509 (EC 1.1.1.270), encoded by HSD17B7. PMID 11969204.
- zymosterol → 5alpha-cholesta-7,24-dien-3beta-ol in the cytosol. MAR01512 (EC 5.3.3.5), encoded by EBP. PMID 10391218, 10391219, 12133002, 2422166, 7946524.
- 5alpha-cholesta-7,24-dien-3beta-ol + H+ + NADPH + O2 → 7-dehydrodesmosterol + 2 H2O + NADP+ in the cytosol. MAR01516 (EC 1.14.21.6), encoded by SC5D. PMID 12189593, 12812989, 11969204.
- 7-dehydrodesmosterol + H+ + NADPH → desmosterol + NADP+ in the cytosol. MAR01519 (EC 1.3.1.21), encoded by DHCR7. PMID 9465114, 15670717, 9465114, 11111101.
- desmosterol + H+ + NADPH → cholesterol + NADP+ in the cytosol. MAR01526 (EC 1.3.1.72), encoded by DHCR24. PMID 11519011, 15670717, 7946524, 9465114.
- 4alpha-carboxy-4beta-methyl-5alpha-cholesta-8,24-dien-3beta-ol + NAD+ → 3-keto-4-methylzymosterol + CO2 + H+ + NADH in the cytosol. MAR01496 (EC 1.1.1.170), encoded by NSDHL. PMID 14506130, 10369263, 11969204, 12837764, 14506130, 7946524.